One subsystem of BH (cumbof/muODE), a genome-scale metabolic model of an organism or community that the file does not name: 12 reactions and 11 genes.

1. methionine aminotransferase, EC 2.6.1.1, 2.6.1.57, 2.6.1.5, 2.6.1.27
   L-Tyrosine + 4-methylthio 2-oxobutyrate <=> L-Methionine + p-hydroxyphenylpyruvate  (cytosol)
   Genes: CP136423_1_1343 or CP136423_1_1814 or CP136423_1_191 or CP136423_1_2643 or CP136423_1_3022 or CP136423_1_324 or CP136423_1_363 or CP136423_1_493 or CP136423_1_752 or CP136423_1_846 or CP136423_1_990

2. 2-keto-4-methylthiobutyrate transamination, EC 2.6.1.1, 2.6.1.57, 2.6.1.27
   L-Glutamate + 4-methylthio 2-oxobutyrate <=> 2-Oxoglutarate + L-Methionine  (cytosol)
   Genes: CP136423_1_1343 or CP136423_1_1814 or CP136423_1_191 or CP136423_1_2643 or CP136423_1_3022 or CP136423_1_324 or CP136423_1_363 or CP136423_1_493 or CP136423_1_752 or CP136423_1_846 or CP136423_1_990

3. L-Aspartate:2-oxoglutarate aminotransferase, EC 2.6.1.1, 2.6.1.57, 2.6.1.27
   2-Oxoglutarate + L-Aspartate <=> L-Glutamate + Oxaloacetate  (cytosol)
   Genes: CP136423_1_1343 or CP136423_1_1814 or CP136423_1_191 or CP136423_1_2643 or CP136423_1_3022 or CP136423_1_324 or CP136423_1_363 or CP136423_1_493 or CP136423_1_752 or CP136423_1_846 or CP136423_1_990

4. L-Tryptophan:2-oxoglutarate aminotransferase, EC 2.6.1.1, 2.6.1.57, 2.6.1.27
   2-Oxoglutarate + L-Tryptophan <=> L-Glutamate + Indolepyruvate  (cytosol)
   Genes: CP136423_1_1343 or CP136423_1_1814 or CP136423_1_191 or CP136423_1_2643 or CP136423_1_3022 or CP136423_1_324 or CP136423_1_363 or CP136423_1_493 or CP136423_1_752 or CP136423_1_846 or CP136423_1_990

5. L-Phenylalanine:2-oxoglutarate aminotransferase, EC 2.6.1.1, 2.6.1.57, 2.6.1.27
   2-Oxoglutarate + L-Phenylalanine <=> L-Glutamate + Phenylpyruvate  (cytosol)
   Genes: CP136423_1_1343 or CP136423_1_1814 or CP136423_1_191 or CP136423_1_2643 or CP136423_1_3022 or CP136423_1_324 or CP136423_1_363 or CP136423_1_493 or CP136423_1_752 or CP136423_1_846 or CP136423_1_990

6. L-Tyrosine:2-oxoglutarate aminotransferase, EC 2.6.1.1, 2.6.1.57, 2.6.1.27
   2-Oxoglutarate + L-Tyrosine <=> L-Glutamate + p-hydroxyphenylpyruvate  (cytosol)
   Genes: CP136423_1_1343 or CP136423_1_1814 or CP136423_1_191 or CP136423_1_2643 or CP136423_1_3022 or CP136423_1_324 or CP136423_1_363 or CP136423_1_493 or CP136423_1_752 or CP136423_1_846 or CP136423_1_990

7. L-Cysteine:2-oxoglutarate aminotransferase, EC 2.6.1.1, 2.6.1.57, 2.6.1.27
   2-Oxoglutarate + L-Cysteine <=> L-Glutamate + Mercaptopyruvate  (cytosol)
   Genes: CP136423_1_1343 or CP136423_1_1814 or CP136423_1_191 or CP136423_1_2643 or CP136423_1_3022 or CP136423_1_324 or CP136423_1_363 or CP136423_1_493 or CP136423_1_752 or CP136423_1_846 or CP136423_1_990

8. L-Cysteate:2-oxoglutarate aminotransferase, EC 2.6.1.1, 2.6.1.57, 2.6.1.27
   2-Oxoglutarate + L-Cysteate <=> L-Glutamate + 3-Sulfopyruvate  (cytosol)
   Genes: CP136423_1_1343 or CP136423_1_1814 or CP136423_1_191 or CP136423_1_2643 or CP136423_1_3022 or CP136423_1_324 or CP136423_1_363 or CP136423_1_493 or CP136423_1_752 or CP136423_1_846 or CP136423_1_990

9. 3-Sulfino-L-alanine:2-oxoglutarate aminotransferase, EC 2.6.1.1, 2.6.1.57, 2.6.1.27
   2-Oxoglutarate + 3-Sulfinoalanine <=> L-Glutamate + 3-Sulfinopyruvate  (cytosol)
   Genes: CP136423_1_1343 or CP136423_1_1814 or CP136423_1_191 or CP136423_1_2643 or CP136423_1_3022 or CP136423_1_324 or CP136423_1_363 or CP136423_1_493 or CP136423_1_752 or CP136423_1_846 or CP136423_1_990

10. 5-Hydroxy-L-tryptophan:2-oxoglutarate aminotransferase, EC 2.6.1.1, 2.6.1.57, 2.6.1.27
   2-Oxoglutarate + 5-Hydroxy-L-tryptophan <=> L-Glutamate + 5-Hydroxyindolepyruvate  (cytosol)
   Genes: CP136423_1_1343 or CP136423_1_1814 or CP136423_1_191 or CP136423_1_2643 or CP136423_1_3022 or CP136423_1_324 or CP136423_1_363 or CP136423_1_493 or CP136423_1_752 or CP136423_1_846 or CP136423_1_990

11. L-erythro-4-Hydroxyglutamate:2-oxoglutarate aminotransferase, EC 2.6.1.1, 2.6.1.57, 2.6.1.27
   2-Oxoglutarate + (2S,4R)-2-amino-4-hydroxypentanedioate <=> L-Glutamate + (2R)-2-hydroxy-4-oxopentanedioate  (cytosol)
   Genes: CP136423_1_1343 or CP136423_1_1814 or CP136423_1_191 or CP136423_1_2643 or CP136423_1_3022 or CP136423_1_324 or CP136423_1_363 or CP136423_1_493 or CP136423_1_752 or CP136423_1_846 or CP136423_1_990

12. L-arogenate:2-oxoglutarate aminotransferase, EC 2.6.1.1, 2.6.1.57, 2.6.1.27
   Oxaloacetate + Pretyrosine <=> L-Aspartate + Prephenate  (cytosol)
   Genes: CP136423_1_1343 or CP136423_1_1814 or CP136423_1_191 or CP136423_1_2643 or CP136423_1_3022 or CP136423_1_324 or CP136423_1_363 or CP136423_1_493 or CP136423_1_752 or CP136423_1_846 or CP136423_1_990

Subsystem: 4-hydroxyphenylpyruvate biosynthesis